One subsystem of AGORA 1.03 Bacteroides dorei DSM 17855, a genome-scale metabolic model of Bacteroides dorei DSM 17855: 8 reactions and 7 genes.

1. L,L-diaminopimelate aminotransferase
   LL-2,6-Diaminoheptanedioate + 2-Oxoglutarate <-> L-glutamate(1-) + H2O + H+ + 2,3,4,5-Tetrahydrodipicolinate  (cytosol)
   Genes: 483217.6.peg.4120

2. 6-Amino-2-oxohexanoate cyclation
   6-amino-2-oxohexanoic acid <-> 1-piperideine-2-carboxylate + H2O  (cytosol)

3. diaminopimelate epimerase, EC 5.1.1.7
   LL-2,6-Diaminoheptanedioate <-> meso-2,6-Diaminoheptanedioate  (cytosol)
   Genes: 483217.6.peg.4121

4. diaminopimelate decarboxylase, EC 4.1.1.20
   meso-2,6-Diaminoheptanedioate + H+ -> CO2 + L-lysinium(1+)  (cytosol)
   Genes: 483217.6.peg.916

5. Lysine 2,3-aminomutase (EC 5.4.3.2)
   L-lysinium(1+) <-> (3S)-3,6-Diaminohexanoate  (cytosol)
   Genes: 483217.6.peg.4051

6. dihydrodipicolinate synthase
   L-Aspartate 4-semialdehyde + pyruvate -> 2,3-Dihydrodipicolinate + 2 H2O + H+  (cytosol)
   Genes: 483217.6.peg.2413 or 483217.6.peg.4123

7. dihydrodipicolinate reductase (NADPH), EC 1.3.1.26
   2,3-Dihydrodipicolinate + H+ + NADPH -> NADP+ + 2,3,4,5-Tetrahydrodipicolinate  (cytosol)
   Genes: 483217.6.peg.1507

8. L-2-Amino-6-oxopimelate conversion to 2,3,4,5-Tetrahydrodipicolinate (spontaneous)
   L-2-Amino-6-oxopimelate -> H2O + H+ + 2,3,4,5-Tetrahydrodipicolinate  (cytosol)

Genes: 483217.6.peg.4120, 483217.6.peg.916, 483217.6.peg.4121, 483217.6.peg.1507, 483217.6.peg.2413, 483217.6.peg.4123, 483217.6.peg.4051

Subsystem: Lysine metabolism